Pentose and glucuronate interconversions - Idiomarina sp. PL1-037
KEGG pathway idp00040
Organism: Idiomarina sp. PL1-037 (Prokaryotes > Bacteria > other Gammaproteobacteria > Idiomarina)
Genes are placed on KEGG's reference pathway by orthology. The organism may not use every step.
Class: Metabolism > Carbohydrate metabolism

[Reactions]
  UDP-glucose <=> UDP-glucuronate. UDP-glucose + H2O + 2 NAD+ <=> UDP-glucuronate + 2 NADH + 2 H+ (R00286, EC 1.1.1.22). Catalysed by UDPglucose 6-dehydrogenase: U0358_02845, U0358_02900.
  D-Glucose 1-phosphate => UDP-glucose. UTP + D-Glucose 1-phosphate <=> Diphosphate + UDP-glucose (R00289, EC 2.7.7.9). Catalysed by UTP--glucose-1-phosphate uridylyltransferase: galU (U0358_04410).
  D-Ribulose 5-phosphate <=> D-Xylulose 5-phosphate (R01529, EC 5.1.3.1). Catalysed by ribulose-phosphate 3-epimerase: rpe (U0358_11975).
